AGORA2 Citrobacter sp KTE32: Vitamin B6 metabolism
Organism: Citrobacter sp KTE32
13 reactions and 12 genes.

reaction | equation | compartment | EC | gene rule | PMID
Erythrose 4-phosphate dehydrogenase | D-Erythrose 4-phosphate + H2O + NAD+ <=> 4-Phospho-D-erythronate + 2 H+ + NADH | cytosol | 1.2.1.72 | (WEU_RS14660 or WEU_RS13965) or WEU_RS05320 | -
Erythronate 4-phosphate (4per) dehydrogenase | 4-Phospho-D-erythronate + NAD+ <=> H+ + NADH + 2-Oxo-3-hydroxy-4-phosphobutanoate | cytosol | 1.1.1.290 | WEU_RS08455 | -
O-Phospho-4-hydroxy-L-threonine:2-oxoglutarate aminotransferase | L-glutamate + 2-Oxo-3-hydroxy-4-phosphobutanoate <=> 2-Oxoglutarate + O-Phospho-4-hydroxy-L-threonine | cytosol | 2.6.1.52 | WEU_RS16320 | -
4-Hydroxy-L-threonine synthase | H2O + O-Phospho-4-hydroxy-L-threonine => 4-Hydroxy-L-threonine + phosphate | cytosol | 4.2.3.1 | WEU_RS20605 | -
NAD-dependent threonine 4-phosphate dehydrogenase | NAD+ + O-Phospho-4-hydroxy-L-threonine <=> 2-Amino-3-oxo-4-phosphonooxybutyrate + H+ + NADH | cytosol | 1.1.1.262 | WEU_RS20360 | -
pyridoxine 5-phosphate synthase | 3-Amino-2-oxopropyl phosphate + 1-deoxy-D-xylulose 5-phosphate => 2 H2O + H+ + Pyridoxine 5-phosphate + phosphate | cytosol | 2.6.99.2 | WEU_RS07375 | -
Pyridoxine 5-Phosphate Oxidase | O2 + Pyridoxine 5-phosphate => Hydrogen peroxide + Pyridoxal 5-phosphate | cytosol | 1.4.3.5 | WEU_RS13685 | -
pyridoxine 5-phosphate oxidase (anaerboic | NAD+ + Pyridoxine 5-phosphate => H+ + NADH + Pyridoxal 5-phosphate | cytosol | 1.4.3.5 | - | -
Pyridoxine biosynthesis glutamine amidotransferase | Glyceraldehyde 3-phosphate + L-glutamine + D-ribulose 5-phosphate(2-) => L-glutamate + 3 H2O + H+ + phosphate + Pyridoxal 5-phosphate | cytosol | 2.4.2.- | - | -
Pyridoxamine Kinase | ATP + Pyridoxamine => ADP + H+ + Pyridoxamine 5-phosphate | cytosol | 2.7.1.35 | WEU_RS13675 or WEU_RS08085 or WEU_RS21035 | -
Pyridoxamine 5-Phosphate Oxidase | H2O + O2 + Pyridoxamine 5-phosphate => Hydrogen peroxide + Ammonium + Pyridoxal 5-phosphate | cytosol | 1.4.3.5 | WEU_RS13685 | -
Pyridoxal Kinase | ATP + Pyridoxal => ADP + H+ + Pyridoxal 5-phosphate | cytosol | 2.7.1.35 | WEU_RS13675 or WEU_RS21035 or WEU_RS08085 | -
Pyridoxine Kinase | ATP + Pyridoxine => ADP + H+ + Pyridoxine 5-phosphate | cytosol | 2.7.1.35 | WEU_RS08085 or WEU_RS21035 or WEU_RS13675 | -